Amino Acid Metabolism in an organism or community that the file does not name
Subsystem of SRR9219969.asm1 (Gibbons-Lab/2021_microbiome_course_data), a genome-scale metabolic model of an organism or community that the file does not name. It holds 44 reactions and 20 genes.
The model file names no subsystems; reactions are grouped by the subsystem or pathway that their identifiers have in BiGG, VMH, KEGG or MetaCyc, so a group may be only a fragment of its pathway.

1. 2 methylbutanal dehydrogenase acid forming (2MBALDH)
   2 methylbutyraldehyde + H2O + NAD+ <-> 2 methyl butanoic acid + 2 H+ + NADH  (cytosol)

2. Acetolactate synthase (ACLS_b), EC 2.2.1.6
   (S)-2-Acetolactate + Thiamine diphosphate <-> Hydroxy ethyl Thiamin diphosphate + Pyruvate  (cytosol)
   Genes: k141_101_4

3. O3-Acetyl-L-serine acetate-lyase (adding hydrogen sulfide) (ACSERHS)
   O-Acetyl-L-serine + Reduced thioredoxin + Thiosulfate -> Acetate + L-Cysteine + Sulfite + Oxidized thioredoxin + H+  (cytosol)
   Genes: k141_106_141

4. Aspartate transaminase (ASPTA4)
   2-Oxoglutarate + L-Cysteine -> L-Glutamate + Mercaptopyruvate  (cytosol)
   Genes: k141_106_38

5. Aminopeptidase (AMPEP5)
   Ala L glu L + H2O <-> L-Alanine + L-Glutamate  (cytosol)
   Genes: k141_106_119

6. L-alanine dehydrogenase (ALAD_L), EC 1.4.1.1
   L-Alanine + H2O + NAD+ -> H+ + NADH + Ammonium + Pyruvate  (cytosol)
   Genes: k141_134_90

7. Aminopeptidase (AMPEP12)
   Ala-Gln + H2O <-> L-Alanine + L-Glutamine  (cytosol)
   Genes: k141_106_119

8. Aminopeptidase (AMPEP13)
   Ala L asp L + H2O <-> L-Alanine + L-Aspartate  (cytosol)
   Genes: k141_106_119

9. Aminopeptidase (AMPEP14)
   H2O + H+ + Met L ala L C8H16N2O3S <-> L-Alanine + L-Methionine  (cytosol)
   Genes: k141_106_119

10. Aminopeptidase (AMPEP2)
   Ala-L-Thr-L + H2O <-> L-Alanine + L-Threonine  (cytosol)
   Genes: k141_106_119

11. Aminopeptidase (AMPEP4)
   L-alanylglycine + H2O <-> L-Alanine + Glycine  (cytosol)
   Genes: k141_106_119

12. Aminopeptidase (AMPEP6)
   Ala-Leu + H2O <-> L-Alanine + L-Leucine  (cytosol)
   Genes: k141_106_119

13. Aminopeptidase (AMPEP7)
   Ala-His + H2O <-> L-Alanine + L-Histidine  (cytosol)
   Genes: k141_106_119

14. Gly-Leu aminopeptidase (GLYLEUAP)
   Gly-Leu + H2O <-> Glycine + L-Leucine + H+  (cytosol)
   Genes: k141_106_119

15. Aminopeptidase (AMPEP1)
   Gly asn L + H2O <-> L-Asparagine + Glycine  (cytosol)
   Genes: k141_106_119

16. Aminopeptidase (AMPEP10)
   Gly asp L + H2O <-> L-Aspartate + Glycine  (cytosol)
   Genes: k141_106_119

17. Aminopeptidase (AMPEP3)
   Gly-Gln + H2O <-> L-Glutamine + Glycine  (cytosol)
   Genes: k141_106_119

18. Carbamoyl-phosphate synthase (glutamine-hydrolysing) (CBPS_1)
   2 ATP + L-Glutamine + H2O + Bicarbonate -> 2 ADP + Carbamoyl phosphate + L-Glutamate + 2 H+ + Phosphate  (cytosol)
   Genes: k141_48_104 and k141_48_105

19. Ornithine carbamoyltransferase (OCBT_2)
   Carbamoyl phosphate + Ornithine <-> L-Citrulline + H+ + Phosphate  (cytosol)
   Genes: k141_165_115

20. Aminopeptidase (AMPEP8)
   Gly glu L + H2O <-> L-Glutamate + Glycine  (cytosol)
   Genes: k141_106_119

21. Aminopeptidase (AMPEP9)
   Gly-Met + H2O <-> Glycine + L-Methionine  (cytosol)
   Genes: k141_106_119

22. Gly-Cys aminopeptidase (GLYCYSAP)
   Gly-Cys + H2O <-> L-Cysteine + Glycine + H+  (cytosol)
   Genes: k141_106_119

23. Gly-Phe aminopeptidase (GLYPHEAP)
   Gly-Phe + H2O <-> Glycine + L-Phenylalanine + H+  (cytosol)
   Genes: k141_106_119

24. Gly-Try aminopeptidase (GLYTYRAP)
   Gly-Tyr + H2O <-> Glycine + L-Tyrosine + H+  (cytosol)
   Genes: k141_106_119

25. Threonine phosphotransferase (STPT2)
   O-Phospho-L-serine + L-Threonine -> L-Serine + L-Threonine O-3-phosphate  (cytosol)
   Genes: k141_68_56

26. Aminopeptidase (AMPEP11)
   Gly pro L C7H12N2O3 + H2O -> Glycine + H+ + L-Proline  (cytosol)
   Genes: k141_106_119

27. Proline oxidase (L-proline, NADP) (PRO1y), EC 1.5.1.2
   NADP+ + L-Proline -> 1-Pyrroline-5-carboxylate + 2 H+ + NADPH  (cytosol)
   Genes: k141_27_31

28. Aminopeptidase (AMPEP15)
   H2O + Proline-histidine-glutamine tripeptide -> L-Glutamate + L-Histidine + L-Proline  (cytosol)
   Genes: k141_106_119

29. Aminopeptidase (AMPEP16)
   H2O + Lysine-glutamine-glycine tripeptide -> L-Glutamate + Glycine + L-Lysine  (cytosol)
   Genes: k141_106_119

30. Aminopeptidase (AMPEP17)
   Glycine-glycine-glutamine tripeptide + H2O -> L-Glutamine + 2 Glycine  (cytosol)
   Genes: k141_106_119

31. Aminopeptidase (AMPEP18)
   H2O + Serine-glutamine-glycine tripeptide -> L-Glutamate + Glycine + L-Serine  (cytosol)
   Genes: k141_106_119

32. Aspartate-semialdehyde dehydrogenase (ASAD_1)
   4-Phospho-L-aspartate + NADPH + H+ <-> L-Aspartate 4-semialdehyde + NADP+ + Phosphate  (cytosol)
   Genes: k141_106_67

33. Cystathionine gamma-lyase (CYSGL)
   O-Acetyl-L-serine + L-Homocysteine -> Acetate + L-Cystathionine + H+  (cytosol)
   Genes: k141_25_7

34. 3-dehydroquinate synthase (DHQS_2)
   2-Dehydro-3-deoxy-D-arabino-heptonate 7-phosphate -> 3-Dehydroquinate + Phosphate  (cytosol)
   Genes: k141_68_46

35. Homocitrate synthase (HCITS)
   Acetyl-CoA + 2-Oxoglutarate + H2O + 2 H+ -> CoA + 2 Hydroxybutane 1 2 4 tricarboxylate C7H7O7  (cytosol)
   Genes: k141_48_63

36. L-Histidinol NAD oxidoreductase (LHISO)
   L-Histidinol + NAD+ -> H+ + L-Histidinal + NADH  (cytosol)
   Genes: k141_35_120

37. L-Histidinal NAD oxidoreductase (LHIST)
   H2O + L-Histidinal + NAD+ -> 2 H+ + L-Histidine + NADH  (cytosol)
   Genes: k141_35_120

38. 5-methyltetrahydropteroyltriglutamate methyltransferase (MHPGLUT2)
   S-Adenosyl-L-homocysteine + H+ + 5 Methyltetrahydropteroyltri L glutamate C25H36N8O12 <-> S-Adenosyl-L-methionine + Tetrahydropteroyltri L glutamate C24H34N8O12  (cytosol)
   Genes: k141_101_62

39. Phosphoribosyl-ATP pyrophosphatase (PRATPP_1)
   H2O + 1-(5-Phosphoribosyl)-ATP -> Diphosphate + 1-(5-Phosphoribosyl)-AMP + H+  (cytosol)
   Genes: k141_35_126

40. 3-phosphoshikimate 1-carboxyvinyltransferase (PSCVT_1)
   Phosphoenolpyruvate + Shikimate 5-phosphate <-> 5-O-(1-Carboxyvinyl)-3-phosphoshikimate + Phosphate  (cytosol)
   Genes: k141_57_26

41. 2 oxobutanoyl coa phosphotransacetylation (PTAILE)
   2-Methylbutanoyl-CoA + Phosphate -> 2 methylbutanoyl p + CoA  (cytosol)
   Genes: k141_106_45

42. 2 methylbutanoyl p acyl kinase (ACKILE)
   2 methylbutanoyl p + ADP -> 2 methyl butanoic acid + ATP  (cytosol)
   Genes: k141_106_44

43. PUTA3, EC 1.2.1.88, 1.5.1.12
   L-Glutamate 5-semialdehyde + H2O + NAD+ -> L-Glutamate + 2 H+ + NADH  (cytosol)
   Genes: k141_27_31

44. Phosphoserine:homoserine phosphotransferase (STPT1)
   L-Homoserine + O-Phospho-L-serine -> O-Phospho-L-homoserine + L-Serine  (cytosol)
   Genes: k141_68_56

Genes: k141_106_44, k141_101_4, k141_106_141, k141_134_90, k141_106_119, k141_106_67, k141_106_38, k141_48_104, k141_48_105, k141_25_7, k141_68_46, k141_48_63, k141_35_120, k141_101_62, k141_165_115, k141_35_126, k141_27_31, k141_57_26, k141_106_45, k141_68_56